Glutathione metabolism in Neisseria lactamica 020-06
Subsystem of KBase model GCF_000196295.1, a genome-scale metabolic model of Neisseria lactamica 020-06. It holds 3 reactions and 4 genes.
The model file names no subsystems; reactions are grouped by the subsystem or pathway that their identifiers have in BiGG, VMH, KEGG or MetaCyc, so a group may be only a fragment of its pathway.

- H2O + Cys-Gly <-> Glycine + L-Cysteine in the cytosol. L-cysteinylglycine dipeptidase (EC 3.4.11.1, 3.4.11.2, 3.4.11.23), encoded by NLA_RS01205 or NLA_RS03805 or NLA_RS02825. KEGG R00899.
- ATP + Glycine + gamma-Glutamylcysteine -> ADP + Phosphate + GSH + H+ in the cytosol. gamma-L-Glutamyl-L-cysteine:glycine ligase (ADP-forming) (EC 6.3.2.3), encoded by NLA_RS03855. KEGG R00497.
- L-Glutamate + Cys-Gly -> H2O + GSH in the cytosol. glutathione gamma-glutamylaminopeptidase (EC 2.3.2.2, 3.4.19.13), no gene assigned. KEGG R00494.